EMBL GEMs Stenotrophomonas maltophilia K279a: NAD Metabolism
Organism: Stenotrophomonas maltophilia K279a
6 reactions and 4 genes.
The model file names no subsystems; reactions are grouped by the subsystem or pathway that their identifiers have in BiGG, VMH, KEGG or MetaCyc, so a group may be only a fragment of its pathway.

reaction | equation | compartment | EC | gene rule | PMID
Nicotinate-mononucleotide adenylyltransferase | ATP + Deamino-NAD+ + L-Glutamine + H2O -> AMP + L-Glutamate + H+ + Nicotinamide adenine dinucleotide + Diphosphate | cytosol | 6.3.5.1 | WP_012481095.1 | -
Nicotinate D-ribonucleotide synthase (ATP) | ATP + Nicotinate D-ribonucleoside -> ADP + H+ + Nicotinate D-ribonucleotide | cytosol | 2.7.1.173 | sucC or K7574_RS13235 | -
5'-nucleotidase | H2O + Nicotinate D-ribonucleotide -> Phosphate + Nicotinate D-ribonucleoside | cytosol | 3.1.3.5 | - | -
Nicotinamide ribonucleotide phosphohydrolase | H2O + NMN -> Phosphate + N Ribosylnicotinamide C11H15N2O5 | cytosol | 3.1.3.5 | sucC or K7574_RS13235 | -
Purine nucleoside phosphorylase | Phosphate + N Ribosylnicotinamide C11H15N2O5 <-> H+ + Nicotinamide + Alpha-D-Ribose 1-phosphate | cytosol | 2.4.2.1 | - | -
NMN synthetase | H+ + Nicotinamide + 5-Phospho-alpha-D-ribose 1-diphosphate -> NMN + Diphosphate | cytosol | 2.4.2.12 | WP_012478807.1 | -